Murein Biosynthesis in an organism or community that the file does not name
Subsystem of iSF1195 (SBRG/bigg_models), a genome-scale metabolic model of an organism or community that the file does not name. It holds 15 reactions and 9 genes.

1. Murein polymerizing transglycosylase (MPTG)
   2 Undecaprenyl-diphospho-N-acetylmuramoyl-(N-acetylglucosamine)-L-ala-D-glu-meso-2,6-diaminopimeloyl-D-ala-D-ala [cytosol] => two linked disacharide pentapeptide murein units (uncrosslinked, middle of chain) [periplasm] + 2 Undecaprenyl diphosphate [cytosol] + 2 H+ [cytosol]
   Genes: (SF3414 and SF1075) or (SF0141 and SF1075) or (SF1075 and SF2565)

2. Murein crosslinking transpeptidase 1A:(A2pm->D-ala) (periplasm) (MCTP1App)
   two linked disacharide pentapeptide murein units (uncrosslinked, middle of chain) => two disacharide linked murein units, pentapeptide crosslinked tetrapeptide (A2pm->D-ala) (middle of chain) + D-Alanine  (periplasm)
   Genes: SF0081 or SF0646 or SF0141 or SF3414

3. Murein D,D-carboxypeptidase (murein5px4p) (periplasm) (MDDCP1pp), EC 3.4.16.4
   H2O + two disacharide linked murein units, pentapeptide crosslinked tetrapeptide (A2pm->D-ala) (middle of chain) => two disacharide linked murein units, tetrapeptide corsslinked tetrapeptide (A2pm->D-ala) (middle of chain) + D-Alanine  (periplasm)
   Genes: SF0649 or SF3222 or SF0789

4. Murein L,D-carboxypeptidase (murein5px4p) (periplasm) (MLDCP1App), EC 3.4.17.13
   two disacharide linked murein units, pentapeptide crosslinked tetrapeptide (A2pm->D-ala) (middle of chain) + H2O => two disacharide linked murein units, tripeptide crosslinked tetrapeptide (A2pm->D-ala) (middle of chain) + D-Alanyl-D-alanine  (periplasm)

5. Murein crosslinking transpeptidase 1B:(A2pm->A2pm) (periplasm) (MCTP1Bpp)
   two linked disacharide pentapeptide murein units (uncrosslinked, middle of chain) => two disacharide linked murein units, pentapeptide corsslinked tripeptide (A2pm->A2pm) (middle of chain) + D-Alanyl-D-alanine  (periplasm)
   Genes: SF0141 or SF3414

6. Murein L,D-carboxypeptidase (murein5px3p) (periplasm) (MLDCP3App), EC 3.4.17.13
   H2O + two disacharide linked murein units, pentapeptide corsslinked tripeptide (A2pm->A2pm) (middle of chain) => D-Alanyl-D-alanine + two disacharide linked murein units, tripeptide crosslinked tripeptide (A2pm->A2pm) (middle of chain)  (periplasm)

7. Murein D,D-carboxypeptidase (murein5p5p) (periplasm) (MDDCP3pp), EC 3.4.16.4
   two linked disacharide pentapeptide murein units (uncrosslinked, middle of chain) + H2O => two linked disacharide pentapeptide and tetrapeptide murein units (uncrosslinked, middle of chain) + D-Alanine  (periplasm)
   Genes: SF0649 or SF3222 or SF0789

8. Murein D,D-carboxypeptidase (murein5p4p) (periplasm) (MDDCP4pp), EC 3.4.16.4
   H2O + two linked disacharide pentapeptide and tetrapeptide murein units (uncrosslinked, middle of chain) => D-Alanine + two linked disacharide tetrapeptide murein units (uncrosslinked, middle of chain)  (periplasm)
   Genes: SF0649 or SF3222 or SF0789

9. Murein L,D-carboxypeptidase (murein4p4p) (periplasm) (MLDCP1Bpp), EC 3.4.17.13
   H2O + two linked disacharide tetrapeptide murein units (uncrosslinked, middle of chain) => two linked disacharide tetrapeptide and tripeptide murein units (uncrosslinked, middle of chain) + D-Alanine  (periplasm)

10. Murein L,D-carboxypeptidase (murein4p3p) (periplasm) (MLDCP2Bpp), EC 3.4.17.13
   H2O + two linked disacharide tetrapeptide and tripeptide murein units (uncrosslinked, middle of chain) => D-Alanine + two linked disacharide tripeptide murein units (uncrosslinked, middle of chain)  (periplasm)

11. Murein L,D-carboxypeptidase (murein5p5p) (periplasm) (MLDCP2App), EC 3.4.17.13
   two linked disacharide pentapeptide murein units (uncrosslinked, middle of chain) + H2O => D-Alanyl-D-alanine + two linked disacharide pentapeptide and tripeptide murein units (uncrosslinked, middle of chain)  (periplasm)

12. Murein D,D-carboxypeptidase (murein5p3p) (periplasm) (MDDCP5pp), EC 3.4.16.4
   H2O + two linked disacharide pentapeptide and tripeptide murein units (uncrosslinked, middle of chain) => two linked disacharide tetrapeptide and tripeptide murein units (uncrosslinked, middle of chain) + D-Alanine  (periplasm)
   Genes: SF0649 or SF3222 or SF0789

13. Murein polymerizing transglycosylase 2 (three linked units) (MPTG2)
   Undecaprenyl-diphospho-N-acetylmuramoyl-(N-acetylglucosamine)-L-ala-D-glu-meso-2,6-diaminopimeloyl-D-ala-D-ala [cytosol] + two linked disacharide pentapeptide murein units (uncrosslinked, middle of chain) [periplasm] => Undecaprenyl diphosphate [cytosol] + H+ [cytosol] + three linked disacharide pentapeptide murein units (uncrosslinked, middle of chain) [periplasm]
   Genes: (SF3414 and SF1075) or (SF0141 and SF1075) or (SF1075 and SF2565)

14. Murein crosslinking transpeptidase 1A:(A2pm->D-ala) (periplasm) (MCTP2App)
   three linked disacharide pentapeptide murein units (uncrosslinked, middle of chain) => three disacharide linked murein units (pentapeptide crosslinked tetrapeptide (A2pm->D-ala) tetrapeptide corsslinked tetrapeptide (A2pm->D-ala)) (middle of chain) + 2 D-Alanine  (periplasm)
   Genes: SF0081 or SF0646 or SF3414 or SF0141

15. Murein D,D-carboxypeptidase (murein5px4px4p) (periplasm) (MDDCP2pp), EC 3.4.16.4
   H2O + three disacharide linked murein units (pentapeptide crosslinked tetrapeptide (A2pm->D-ala) tetrapeptide corsslinked tetrapeptide (A2pm->D-ala)) (middle of chain) => D-Alanine + three disacharide linked murein units (tetrapeptide crosslinked tetrapeptide (A2pm->D-ala) & tetrapeptide corsslinked tetrapeptide (A2pm->D-ala)) (middle of chain)  (periplasm)
   Genes: SF0649 or SF3222 or SF0789

Genes: SF0081, SF0646, SF0141, SF3414, SF0649, SF3222, SF0789, SF1075, SF2565